One subsystem of Lactobacillus parafarraginis DSM 18390 = JCM 14109 (Tjmoutinho/Lactobacillus), a genome-scale metabolic model of Lentilactobacillus parafarraginis DSM 18390 = JCM 14109: 7 reactions and 5 genes.
The model file names no subsystems; reactions are grouped by the subsystem or pathway that their identifiers have in BiGG, VMH, KEGG or MetaCyc, so a group may be only a fragment of its pathway.

1. N6-Acetyl-LL-2,6-diaminoheptanedioate amidohydrolase, EC 3.5.1.47
   H2O + N-acetyl-LL-2,6-diaminopimelate ⇌ Acetate + LL-2,6-Diaminopimelate  (cytosol)
   Genes: 1423786_._3_._peg_._2105

2. LL-2,6-Diaminoheptanedioate 2-epimerase, EC 5.1.1.7
   LL-2,6-Diaminopimelate ⇌ meso-2,6-Diaminopimelate  (cytosol)
   Genes: 1423786_._3_._peg_._2096 or 1423786_._3_._peg_._2097

3. meso-2,6-diaminoheptanedioate carboxy-lyase (L-lysine-forming), EC 4.1.1.20
   H+ + meso-2,6-Diaminopimelate ⇌ CO2 + L-Lysine  (cytosol)
   Genes: 1423786_._3_._peg_._2103

4. UDP-N-acetylmuramoyl-L-alanyl-D-glutamate:(L)-meso-2,6-diaminoheptanedioate gamma-ligase (ADP-forming), EC 6.3.2.13
   ATP + meso-2,6-Diaminopimelate + UDP-N-acetylmuramoyl-L-alanyl-D-glutamate → ADP + Phosphate + H+ + UDP-N-acetylmuramoyl-L-alanyl-D-gamma-glutamyl-meso-2-6-diaminopimelate  (cytosol)

5. UDP-N-acetylmuramoyl-L-alanyl-D-glutamyl-meso-2,6-diaminoheptanedioate:D-alanyl-D-alanine ligase(ADP-forming), EC 6.3.2.10, 6.3.2.15
   ATP + Ala-Ala + UDP-N-acetylmuramoyl-L-alanyl-D-gamma-glutamyl-meso-2-6-diaminopimelate → ADP + Phosphate + H+ + UDP-N-acetylmuramoyl-L-alanyl-D-glutamyl-6-carboxy-L-lysyl-D-alanyl- D-alanine  (cytosol)

6. rxn03012, EC 3.5.99.-
   L-2-Amino-6-oxopimelate → H2O + H+ + tetrahydrodipicolinate  (cytosol)

7. Acetyl-CoA:L-2,3,4,5-tetrahydrodipicolinate N2-acetyltransferase, EC 2.3.1.89
   H2O + Acetyl-CoA + tetrahydrodipicolinate ⇌ CoA + L-2-Acetamido-6-oxopimelate  (cytosol)
   Genes: 1423786_._3_._peg_._2104

Subsystem: Lysine biosynthesis